Generic genome-scale metabolic model of Homo sapiens (QuantitativeBiology/ai-hackathon-humangem): Transport reactions (part 10 of 22)
Organism: Homo sapiens
4018 reactions and 538 genes.

- THF [cytosol] ⇌ THF [mitochondria]. transport of THF (cytosol to mitochondria), no gene assigned.
- THF [cytosol] ⇌ THF [lysosome]. transport of THF (cytosol to lysosome), no gene assigned.
- taurocholate [extracellular] ⇌ taurocholate [cytosol]. Bile Acid Intracellular Transport (EC 6.2.1.5), no gene assigned.
- taurocholate [peroxisome] ⇌ taurocholate [cytosol]. Bile Acid Intracellular Transport (EC 3.2.1.26), no gene assigned.
- prostaglandin G2 [cytosol] ⇌ prostaglandin G2 [endoplasmic reticulum]. transport of prostaglandin G2 (cytosol to endoplasmic reticulum), no gene assigned.
- prostaglandin G2 [cytosol] ⇌ prostaglandin G2 [extracellular]. transport of prostaglandin G2 (cytosol to extracellular), encoded by SLC22A10. PMID 12883891, 12856180, 11023036, 1554704, 18021224, 4553030, 793184, 8725559, 8781017, 12739169.
- prostaglandin F2beta [cytosol] ⇌ prostaglandin F2beta [extracellular]. transport of prostaglandin F2beta (cytosol to extracellular), encoded by SLC22A10. PMID 12883891, 12856180, 11023036, 1554704, 18021224, 4553030, 793184, 8725559, 8781017, 12739169.
- prostaglandin F1alpha [cytosol] ⇌ prostaglandin F1alpha [extracellular]. transport of prostaglandin F1alpha (cytosol to extracellular), encoded by SLC22A10. PMID 12883891, 12856180, 11023036, 1554704, 18021224, 4553030, 793184, 8725559, 8781017, 12739169.
- prostaglandin E3 [cytosol] ⇌ prostaglandin E3 [extracellular]. transport of prostaglandin E3 (cytosol to extracellular), no gene assigned. PMID 12883891, 12856180, 11023036, 1554704, 18021224, 4553030, 793184, 8725559, 8781017, 12739169.
- L-lactate [extracellular] + prostaglandin E3 [cytosol] ⇌ L-lactate [cytosol] + prostaglandin E3 [extracellular]. Transport of Prostaglandin E3, Lactate Antiport, no gene assigned. PMID 11997326.
- L-lactate [cytosol] → L-lactate [mitochondria]. Transport of L-Lactate via Diffusion, Mitochondrial (EC 2.3.1.21), no gene assigned. PMID 12096044, 16126913, 9733774.
- H+ [cytosol] + L-lactate [cytosol] ⇌ H+ [mitochondria] + L-lactate [mitochondria]. transport of L-lactate (cytosol to mitochondria), encoded by SLC16A1. PMID 12811560, 18305372.
- H+ [cytosol] + L-lactate [cytosol] ⇌ H+ [peroxisome] + L-lactate [peroxisome]. transport of L-lactate (cytosol to peroxisome), encoded by SLC16A1. PMID 12739169, 18305372.
- L-lactate [peroxisome] → L-lactate [cytosol]. Lactate Transport, encoded by PXMP2. PMID 17173541, 19352492. PXMP2 forms a non-selective pore in the peroxisomal membrane; Pxmp2-/- mice keep part of this permeability (PMID:19352492)
- H+ [extracellular] + L-lactate [extracellular] ⇌ H+ [cytosol] + L-lactate [cytosol]. transport of L-lactate (cytosol to extracellular), encoded by SLC16A8 or SLC16A7 or SLC16A3 or SLC16A1 or SLC16A4 or SLC16A5. PMID 12739169, 18305372, 11101640, 23935841, 31719150.
- L-lactate [cytosol] + pyruvate [extracellular] ⇌ L-lactate [extracellular] + pyruvate [cytosol]. transport of L-lactate and pyruvate (cytosol to extracellular), encoded by SLC16A8 or SLC16A7 or SLC16A3 or SLC16A1 or SLC16A4 or SLC16A5. PMID 12739169.
- formate [extracellular] + L-lactate [cytosol] ⇌ formate [cytosol] + L-lactate [extracellular]. transport of formate and L-lactate (cytosol to extracellular), encoded by SLC16A8 or SLC16A7 or SLC16A3 or SLC16A1 or SLC16A4 or SLC16A5. PMID 12739169.
- formate [cytosol] ⇌ formate [endoplasmic reticulum]. transport of formate (cytosol to endoplasmic reticulum), encoded by SLC19A1. PMID 11300510, 16171773, 18288723, 3768436, 911815.
- formate [cytosol] ⇌ formate [mitochondria]. transport of formate (cytosol to mitochondria), encoded by SLC19A1. PMID 11300510, 16171773, 18288723, 3768436, 911815.
- formate [cytosol] + pyruvate [extracellular] ⇌ formate [extracellular] + pyruvate [cytosol]. transport of formate and pyruvate (cytosol to extracellular), encoded by SLC16A8 or SLC16A7 or SLC16A1 or SLC16A4 or SLC16A5. PMID 12739169.
- formate [cytosol] + propanoate [extracellular] ⇌ formate [extracellular] + propanoate [cytosol]. transport of formate and propanoate (cytosol to extracellular), encoded by SLC16A1 or SLC16A4 or SLC16A5. PMID 12739169.
- butyrate [cytosol] + formate [extracellular] ⇌ butyrate [extracellular] + formate [cytosol]. transport of butyrate and formate (cytosol to extracellular), encoded by SLC16A4 or SLC16A5. PMID 12739169.
- butyrate [cytosol] + propanoate [extracellular] ⇌ butyrate [extracellular] + propanoate [cytosol]. transport of butyrate and propanoate (cytosol to extracellular), encoded by SLC16A7 or SLC16A1 or SLC16A4 or SLC16A5. PMID 12739169.
- butyrate [extracellular] + L-lactate [cytosol] ⇌ butyrate [cytosol] + L-lactate [extracellular]. transport of butyrate and L-lactate (cytosol to extracellular), encoded by SLC16A8 or SLC16A7 or SLC16A3 or SLC16A1 or SLC16A4 or SLC16A5. PMID 12739169.
- butyrate [cytosol] + retinoate [extracellular] ⇌ butyrate [extracellular] + retinoate [cytosol]. transport of butyrate and retinoate (cytosol to extracellular), encoded by SLC16A4 or SLC16A5. PMID 12739169.
- butyrate [extracellular] + Na+ [extracellular] ⇌ butyrate [cytosol] + Na+ [cytosol]. Butyrate Transport by Smct1, encoded by SLC5A8.
- butyrate [extracellular] + H+ [extracellular] ⇌ butyrate [cytosol] + H+ [cytosol]. Butyrate Transport via Proton Symport, Reversible, encoded by SLC16A1. PMID 10510291, 11827462, 12739169, 7835905, 8476015, 9508842, 9649795, 9824713.
- formate [cytosol] + retinoate [extracellular] ⇌ formate [extracellular] + retinoate [cytosol]. transport of formate and retinoate (cytosol to extracellular), encoded by SLC16A4 or SLC16A5. PMID 12739169.
- propanoate [cytosol] + retinoate [extracellular] ⇌ propanoate [extracellular] + retinoate [cytosol]. transport of propanoate and retinoate (cytosol to extracellular), encoded by SLC16A8 or SLC16A4 or SLC16A5. PMID 12739169.
- propanoate [extracellular] → propanoate [cytosol]. Propionate Transport, Diffusion, no gene assigned. PMID 8135845.
- propanoate [cytosol] → propanoate [mitochondria]. Propionate Transport, Diffusion, no gene assigned. PMID 8135845.
- propanoate [cytosol] + pyruvate [extracellular] ⇌ propanoate [extracellular] + pyruvate [cytosol]. transport of propanoate and pyruvate (cytosol to extracellular), encoded by SLC16A8 or SLC16A7 or SLC16A3 or SLC16A1 or SLC16A4 or SLC16A5. PMID 12739169.
- L-lactate [cytosol] + propanoate [extracellular] ⇌ L-lactate [extracellular] + propanoate [cytosol]. transport of L-lactate and propanoate (cytosol to extracellular), encoded by SLC16A8 or SLC16A7 or SLC16A3 or SLC16A1 or SLC16A4 or SLC16A5. PMID 12739169.
- L-lactate [cytosol] + retinoate [extracellular] ⇌ L-lactate [extracellular] + retinoate [cytosol]. transport of L-lactate and retinoate (cytosol to extracellular), encoded by SLC16A8 or SLC16A7 or SLC16A3 or SLC16A1 or SLC16A4 or SLC16A5. PMID 12739169.
- L-lactate [extracellular] + Na+ [extracellular] → L-lactate [cytosol] + Na+ [cytosol]. transport of L-lactate (cytosol to extracellular), encoded by SLC5A8.
- L-lactate [cytosol] + urate [extracellular] → L-lactate [extracellular] + urate [cytosol]. transport of L-lactate and urate (cytosol to extracellular), encoded by SLC22A12.
- 15-keto-prostaglandin F2alpha [cytosol] + L-lactate [extracellular] ⇌ 15-keto-prostaglandin F2alpha [extracellular] + L-lactate [cytosol]. Transport of 15-Keto-Prostaglandin F2A, Lactate Antiport (EC 3.1.1.4), no gene assigned. PMID 11997326.
- L-lactate [extracellular] + prostaglandin A2 [cytosol] ⇌ L-lactate [cytosol] + prostaglandin A2 [extracellular]. Transport of Prostaglandin A2, Lactate Antiport, no gene assigned. PMID 11997326.
- L-lactate [extracellular] + prostaglandin J2 [cytosol] ⇌ L-lactate [cytosol] + prostaglandin J2 [extracellular]. Transport of Prostaglandin J2, Lactate Antiport, no gene assigned. PMID 11997326.
- 6-oxo-prostaglandin F1alpha [cytosol] + L-lactate [extracellular] ⇌ 6-oxo-prostaglandin F1alpha [extracellular] + L-lactate [cytosol]. Transport of 6-Oxo-Prostaglandin F1Alpha, Lactate Antiport, no gene assigned. PMID 11997326.
- 15-deoxy-delta-12,14-PGD2 [cytosol] + L-lactate [extracellular] ⇌ 15-deoxy-delta-12,14-PGD2 [extracellular] + L-lactate [cytosol]. Transport of 15-Deoxy-Pgd2, Antiport with Lactate, no gene assigned. PMID 11997326.
- prostaglandin J2 [cytosol] ⇌ prostaglandin J2 [extracellular]. Transport of Prostaglandin J2, Diffusion, no gene assigned.
- prostaglandin A2 [cytosol] ⇌ prostaglandin A2 [extracellular]. transport of prostaglandin A2 (cytosol to extracellular), no gene assigned. PMID 12883891, 12856180, 11023036, 1554704, 18021224, 4553030, 793184, 8725559, 8781017, 12739169.
- ATP [cytosol] + H2O [cytosol] + urate [cytosol] → ADP [cytosol] + H+ [cytosol] + Pi [cytosol] + urate [extracellular]. transport of urate (cytosol to extracellular), encoded by ABCC4. PMID 16586096.
- urate [extracellular] → urate [cytosol]. transport of urate (cytosol to extracellular), encoded by SLC2A9.
- retinoate [cytosol] ⇌ retinoate [extracellular]. transport of retinoate (cytosol to extracellular), no gene assigned.
- retinoate [cytosol] → retinoate [endoplasmic reticulum]. transport of retinoate (cytosol to endoplasmic reticulum), no gene assigned.
- Na+ [extracellular] + propanoate [extracellular] ⇌ Na+ [cytosol] + propanoate [cytosol]. Propionate Transport by Smct1, encoded by SLC5A8.
- Na+ [extracellular] + pyruvate [extracellular] ⇌ Na+ [cytosol] + pyruvate [cytosol]. Pyruvate Transport by Smct1, encoded by SLC5A8.
- chloride [extracellular] + 2 formate [cytosol] → chloride [cytosol] + 2 formate [extracellular]. transport of chloride and formate (cytosol to extracellular), encoded by SLC26A4.
- 2 chloride [extracellular] + formate [cytosol] → 2 chloride [cytosol] + formate [extracellular]. transport of chloride and formate (cytosol to extracellular), encoded by SLC26A6.
- formate [cytosol] ⇌ formate [nucleus]. transport of formate (cytosol to nucleus), no gene assigned.
- prostaglandin E3 [nucleus] ⇌ prostaglandin E3 [cytosol]. Transport of Prostaglandin E3, Intracellular, no gene assigned.
- prostaglandin D3 [cytosol] ⇌ prostaglandin D3 [extracellular]. transport of prostaglandin D3 (cytosol to extracellular), encoded by SLC22A10. PMID 12883891, 12856180, 11023036, 1554704, 18021224, 4553030, 793184, 8725559, 8781017, 12739169.
- arachidonate [extracellular] + Na+ [extracellular] → arachidonate [cytosol] + Na+ [cytosol]. transport of arachidonate (cytosol to extracellular) (EC 6.2.1.-), encoded by SLC27A6 or SLC27A1 or SLC27A3 or SLC27A4.
- arachidonate [extracellular] + ATP [cytosol] + CoA [cytosol] → AMP [cytosol] + arachidonoyl-CoA [cytosol] + PPi [cytosol]. Arachidonate (N-C18:1) Transport by FATP, encoded by SLC27A1 or SLC27A4.
- arachidonoyl-CoA [cytosol] ⇌ arachidonoyl-CoA [peroxisome]. Fatty Acid Intracellular Transport (EC 2.3.1.21), no gene assigned.
- arachidonoyl-CoA [cytosol] + ATP [cytosol] + H2O [cytosol] → ADP [cytosol] + arachidonoyl-CoA [peroxisome] + H+ [cytosol] + Pi [cytosol]. transport of arachidonyl-CoA (cytosol to peroxisome), encoded by IDH3G or PDZD4 or ABCD1 or PNCK or BCAP31. PMID 18619829.
- 2 chloride [extracellular] + Na+ [extracellular] + NH4+ [extracellular] → 2 chloride [cytosol] + Na+ [cytosol] + NH4+ [cytosol]. transport of chloride (cytosol to extracellular), encoded by SLC12A2 or SLC12A1.
- chloride [extracellular] + NH4+ [extracellular] → chloride [cytosol] + NH4+ [cytosol]. transport of chloride (cytosol to extracellular), encoded by SLC12A7 or SLC12A4 or SLC12A6.
- chloride [extracellular] + iodide [cytosol] → chloride [cytosol] + iodide [extracellular]. transport of chloride and iodide (cytosol to extracellular), encoded by SLC26A4. PMID 15155570, 18565999.
- iodide [extracellular] + 2 Na+ [extracellular] → iodide [cytosol] + 2 Na+ [cytosol]. transport of iodide (cytosol to extracellular), encoded by SLC5A5. PMID 9341168, 12488351.
- iodide [cytosol] ⇌ iodide [endoplasmic reticulum]. transport of iodide (cytosol to endoplasmic reticulum), no gene assigned.
- iodide [cytosol] → iodide [extracellular]. transport of iodide (cytosol to extracellular), encoded by SLC5A8.
- chloride [extracellular] + guanidinoacetate [extracellular] + 2 Na+ [extracellular] → chloride [cytosol] + guanidinoacetate [cytosol] + 2 Na+ [cytosol]. Transport of Guanidinoacetic Acid, no gene assigned.
- guanidinoacetate [extracellular] ⇌ guanidinoacetate [cytosol]. Transport of Guanidinoacetic Acid, no gene assigned.
- beta-alanine [extracellular] + chloride [extracellular] + 2 Na+ [extracellular] → beta-alanine [cytosol] + chloride [cytosol] + 2 Na+ [cytosol]. transport of beta-alanine and chloride (cytosol to extracellular), encoded by SLC6A6 or SLC6A14.
- beta-alanine [cytosol] ⇌ beta-alanine [mitochondria]. transport of beta-alanine (cytosol to mitochondria), no gene assigned. PMID 10721894, 11787643, 12269802, 12504794, 16955229, 17401668, 18599538, 3132542, 487087, 551321, 6418146, 7731061, 8010975, 8382624, 8654117, 8899554, 911815, 917262.
- ATP [cytosol] + 3 beta-alanine [cytosol] + H2O [cytosol] → ADP [cytosol] + 3 beta-alanine [extracellular] + H+ [cytosol] + Pi [cytosol]. transport of beta-alanine (cytosol to extracellular), encoded by SLC32A1.
- beta-alanine [extracellular] → beta-alanine [cytosol]. transport of beta-alanine (cytosol to extracellular), no gene assigned. PMID 10721894, 11787643, 12269802, 12504794, 16955229, 17401668, 18599538, 3132542, 487087, 551321, 6418146, 7731061, 8010975, 8382624, 8654117, 8899554, 911815, 917262.
- beta-alanine [extracellular] + H+ [extracellular] → beta-alanine [cytosol] + H+ [cytosol]. Transport of Beta Alanine by Pat1 in Renal And Intestinal Cells, encoded by SLC36A1. PMID 17123464, 18400692, 11390972, 15345686, 18195088.
- beta-alanine [extracellular] + 2 chloride [extracellular] + 3 Na+ [extracellular] → beta-alanine [cytosol] + 2 chloride [cytosol] + 3 Na+ [cytosol]. transport of beta-alanine and chloride (cytosol to extracellular), encoded by SLC6A12.
- chloride [extracellular] + choline [extracellular] + Na+ [extracellular] → chloride [cytosol] + choline [cytosol] + Na+ [cytosol]. transport of chloride and choline (cytosol to extracellular), encoded by SLC5A7.
- choline [cytosol] ⇌ choline [extracellular]. transport of choline (cytosol to extracellular), encoded by SLC44A1 or SLC22A2 or SLC44A2 or SLC44A5 or SLC44A3 or SLC22A1 or SLC22A5 or SLC44A4. PMID 16636297, 18632827, 8707261.
- choline [extracellular] + Na+ [extracellular] → choline [cytosol] + Na+ [cytosol]. transport of choline (cytosol to extracellular), encoded by SLC5A7.
- choline [cytosol] ⇌ choline [nucleus]. transport of choline (cytosol to nucleus), no gene assigned.
- choline [cytosol] ⇌ choline [Golgi apparatus]. transport of choline (cytosol to Golgi apparatus), no gene assigned.
- choline [cytosol] ⇌ choline [endoplasmic reticulum]. transport of choline (cytosol to endoplasmic reticulum), no gene assigned.
- choline [cytosol] ⇌ choline [mitochondria]. transport of choline (cytosol to mitochondria), no gene assigned.
- taurine [cytosol] ⇌ taurine [peroxisome]. transport of taurine (cytosol to peroxisome), encoded by SLC6A6.
- Na+ [cytosol] + taurine [cytosol] ⇌ Na+ [peroxisome] + taurine [peroxisome]. transport of taurine (cytosol to peroxisome), encoded by SLC6A6.
- taurine [cytosol] → taurine [extracellular]. Secretion of Taurine, no gene assigned. PMID 14992263.
- 2 Na+ [extracellular] + taurine [extracellular] → 2 Na+ [cytosol] + taurine [cytosol]. transport of taurine (cytosol to extracellular), encoded by SLC6A6.
- H+ [extracellular] + taurine [extracellular] → H+ [cytosol] + taurine [cytosol]. Transport of Taurine by Pat1, encoded by SLC36A1. PMID 19074966, 18195088, 18400692, 15345686, 17123464, 11416204.
- L-cysteate [cytosol] → L-cysteate [mitochondria]. Transport of L-Cysteate, Diffusion, no gene assigned.
- estrone 3-sulfate [extracellular] → estrone 3-sulfate [cytosol]. transport of estrone 3-sulfate (cytosol to extracellular), encoded by SLCO2B1. PMID 12883891, 12856180, 11023036, 1554704, 18021224, 4553030, 793184, 8725559, 8781017, 12739169.
- estrone 3-sulfate [extracellular] + 2 Na+ [extracellular] → estrone 3-sulfate [cytosol] + 2 Na+ [cytosol]. transport of estrone 3-sulfate (cytosol to extracellular), encoded by SLC10A1 or SLC10A2.
- ATP [cytosol] + estrone 3-sulfate [extracellular] + H2O [cytosol] → ADP [cytosol] + estrone 3-sulfate [cytosol] + H+ [cytosol] + Pi [cytosol]. Estrone-Sulphate Transport by ABCa8, encoded by ABCA8.
- estrone 3-sulfate [extracellular] + (S)-2-hydroxyglutarate [cytosol] → estrone 3-sulfate [cytosol] + (S)-2-hydroxyglutarate [extracellular]. transport of (S)-2-hydroxyglutarate and estrone 3-sulfate (cytosol to extracellular), encoded by SLC22A11. PMID 18365245.
- 3 Na+ [extracellular] + (S)-2-hydroxyglutarate [extracellular] → 3 Na+ [cytosol] + (S)-2-hydroxyglutarate [cytosol]. Transport of (S)-2-hydroxyglutarate, sodium symport (NaDC3), encoded by SLC13A3. PMID 18365245, 21264516.
- 2-aminoadipate 6-semialdehyde [cytosol] + L-2-aminoadipate [mitochondria] ⇌ 2-aminoadipate 6-semialdehyde [mitochondria] + L-2-aminoadipate [cytosol]. transport of 2-aminoadipate 6-semialdehyde (cytosol to mitochondria), no gene assigned.
- L-2-aminoadipate [extracellular] ⇌ L-2-aminoadipate [cytosol]. Transport of L-2-Aminoadipate, no gene assigned.
- acetate [cytosol] ⇌ acetate [Golgi apparatus]. transport of acetate (cytosol to Golgi apparatus), encoded by SLC16A13.
- acetate [peroxisome] ⇌ acetate [cytosol]. transport of acetate (cytosol to peroxisome), encoded by PXMP2. PMID 19352492. PXMP2 forms a non-selective pore in the peroxisomal membrane; Pxmp2-/- mice keep part of this permeability (PMID:19352492)
- 2-hydroxybutyrate [extracellular] + H+ [extracellular] → 2-hydroxybutyrate [cytosol] + H+ [cytosol]. transport of 2-hydroxybutyrate (cytosol to extracellular), encoded by SLC16A7 or SLC16A3 or SLC16A1.
- decanoic acid [extracellular] ⇌ decanoic acid [cytosol]. transport of decanoic acid (cytosol to extracellular), encoded by SLC27A6 or FABP3 or SLC27A1 or CD36 or SLC27A3 or FABP2 or FABP1 or FABP7 or FABP5 or SLC27A4 or FABP6 or FABP4 or FABP12 or FABP9. PMID 12856180, 12883891, 11023036, 1554704, 18021224, 4553030, 793184, 8725559, 8781017, 12739169.
- ATP [cytosol] + decanoic acid [cytosol] + H2O [cytosol] → ADP [cytosol] + decanoic acid [extracellular] + H+ [cytosol] + Pi [cytosol]. ATP-Binding Cassette (ABC) Tcdb:3.A.1.211.1 (EC 1.3.1.27), encoded by ABCA1. PMID 16858612.
- heptylic acid [extracellular] ⇌ heptylic acid [cytosol]. transport of heptylic acid (cytosol to extracellular), encoded by SLC27A6 or FABP3 or SLC27A1 or CD36 or SLC27A3 or FABP2 or FABP1 or FABP7 or FABP5 or SLC27A4 or FABP6 or FABP4 or FABP12 or FABP9.
- hexanoic acid [extracellular] ⇌ hexanoic acid [cytosol]. transport of hexanoic acid (cytosol to extracellular), encoded by SLC27A6 or FABP3 or SLC27A1 or CD36 or SLC27A3 or FABP2 or FABP1 or FABP7 or FABP5 or SLC27A4 or FABP6 or FABP4 or FABP12 or FABP9.
- hexanoic acid [mitochondria] ⇌ hexanoic acid [cytosol]. Transport of Hexanoate (N-C6:0), Mitochondrial, no gene assigned.
- hexanoic acid [peroxisome] ⇌ hexanoic acid [cytosol]. Transport of Hexanoate (N-C6:0), Peroxisome, no gene assigned.
- nonanoic acid [extracellular] ⇌ nonanoic acid [cytosol]. transport of nonanoic acid (cytosol to extracellular), encoded by SLC27A6 or FABP3 or SLC27A1 or CD36 or SLC27A3 or FABP2 or FABP1 or FABP7 or FABP5 or SLC27A4 or FABP6 or FABP4 or FABP12 or FABP9.
- octanoic acid [extracellular] ⇌ octanoic acid [cytosol]. transport of octanoic acid (cytosol to extracellular), encoded by SLC27A6 or FABP3 or SLC27A1 or CD36 or SLC27A3 or FABP2 or FABP1 or FABP7 or FABP5 or SLC27A4 or FABP6 or FABP4 or FABP12 or FABP9.
- undecylic acid [extracellular] ⇌ undecylic acid [cytosol]. transport of undecylic acid (cytosol to extracellular), encoded by SLC27A6 or FABP3 or SLC27A1 or CD36 or SLC27A3 or FABP2 or FABP1 or FABP7 or FABP5 or SLC27A4 or FABP6 or FABP4 or FABP12 or FABP9.
- valeric acid [extracellular] ⇌ valeric acid [cytosol]. transport of valeric acid (cytosol to extracellular), encoded by FABP3 or SLC27A1 or CD36 or SLC27A3 or FABP2 or FABP1 or FABP7 or FABP5 or SLC27A4 or FABP6 or FABP4 or FABP12 or FABP9.
- cholesterol-ester pool [extracellular] → cholesterol-ester pool [lysosome]. transport of cholesterol-ester pool (extracellular to lysosome), encoded by SCARB1.
- cholesterol-ester pool [lysosome] → cholesterol-ester pool [endoplasmic reticulum]. transport of cholesterol-ester pool (lysosome to endoplasmic reticulum), no gene assigned.
- cholesterol-ester pool [cytosol] ⇌ cholesterol-ester pool [endoplasmic reticulum]. transport of cholesterol-ester pool (cytosol to endoplasmic reticulum), no gene assigned.
- 10-formyl-THF [cytosol] ⇌ 10-formyl-THF [mitochondria]. 10-Formyltetrahydrofolate Mitochondrial Transport via Diffusion, no gene assigned. PMID 11375437.
- provitamin D3 [endoplasmic reticulum] ⇌ provitamin D3 [cytosol]. Cholesterol Precursor Intracellular Transport, no gene assigned.
- ATP [cytosol] + H2O [cytosol] + provitamin D3 [cytosol] → ADP [cytosol] + H+ [cytosol] + Pi [cytosol] + provitamin D3 [extracellular]. Transport of Cholesta-5, 7-Dien-3Beta-Ol, Active Transport (EC 3.1.1.4), no gene assigned.
- provitamin D3 [cytosol] ⇌ provitamin D3 [extracellular]. Transport of Cholesta-5, 7-Dien-3Beta-Ol, Diffusion (EC 3.1.1.4), no gene assigned.
- acetyl-CoA [cytosol] ⇌ acetyl-CoA [endoplasmic reticulum]. acetyl-CoA transport, encoded by SLC33A1.
- (7Z,10Z,13Z,16Z)-docosatetraenoyl-CoA [cytosol] ⇌ (7Z,10Z,13Z,16Z)-docosatetraenoyl-CoA [peroxisome]. Fatty Acid Intracellular Transport, no gene assigned.
- 3 ATP [cytosol] + 7 H+ [cytosol] + 3 H2O [cytosol] → 3 ADP [cytosol] + 10 H+ [lysosome] + 3 Pi [cytosol]. V-Type ATPase, H+ Transporting, Lysosomal (EC 7.1.2.2), encoded by ((ATP6AP1 and ATP6V0A4 and ATP6V0E1 and ATP6V0B and ATP6V0D2 and ATP6V0C) or (ATP6AP1 and ATP6V0E1 and ATP6V0B and ATP6V0D2 and ATP6V0A2 and ATP6V0C) or (ATP6AP1 and ATP6V0A4 and ATP6V0E1 and ATP6V0B and ATP6V0D1 and ATP6V0C) or (ATP6V0A1 and ATP6AP1 and ATP6V0E1 and ATP6V0B and ATP6V0D2 and ATP6V0C) or (ATP6V0A1 and ATP6AP1 and ATP6V0E1 and ATP6V0B and ATP6V0D1 and ATP6V0C) or (ATP6AP1 and TCIRG1 and ATP6V0E1 and ATP6V0B and ATP6V0D1 and ATP6V0C) or (ATP6AP1 and ATP6V0E1 and ATP6V0B and ATP6V0D1 and ATP6V0A2 and ATP6V0C) or (ATP6AP1 and TCIRG1 and ATP6V0E1 and ATP6V0B and ATP6V0D2 and ATP6V0C)) and ((ATP6V1H and ATP6V1D and ATP6V1A and ATP6V1F and ATP6V1G1 and ATP6V1B2 and ATP6V1C1 and ATP6V1E2) or (ATP6V1H and ATP6V1D and ATP6V1A and ATP6V1B1 and ATP6V1F and ATP6V1G1 and ATP6V1C1 and ATP6V1E2) or (ATP6V1H and ATP6V1D and ATP6V1A and ATP6V1F and ATP6V1G1 and ATP6V1C2 and ATP6V1B2 and ATP6V1E2) or (ATP6V1H and ATP6V1D and ATP6V1A and ATP6V1F and ATP6V1E1 and ATP6V1G1 and ATP6V1B2 and ATP6V1C1) or (ATP6V1H and ATP6V1D and ATP6V1A and ATP6V1B1 and ATP6V1F and ATP6V1E1 and ATP6V1G1 and ATP6V1C1) or (ATP6V1H and ATP6V1D and ATP6V1A and ATP6V1F and ATP6V1B2 and ATP6V1C1 and ATP6V1G2 and ATP6V1E2) or (ATP6V1H and ATP6V1D and ATP6V1A and ATP6V1F and ATP6V1C2 and ATP6V1B2 and ATP6V1G2 and ATP6V1E2) or (ATP6V1H and ATP6V1D and ATP6V1A and ATP6V1F and ATP6V1E1 and ATP6V1B2 and ATP6V1C1 and ATP6V1G2) or (ATP6V1H and ATP6V1D and ATP6V1A and ATP6V1B1 and ATP6V1F and ATP6V1E1 and ATP6V1G3 and ATP6V1C1) or (ATP6V1H and ATP6V1D and ATP6V1A and ATP6V1F and ATP6V1C2 and ATP6V1B2 and ATP6V1G3 and ATP6V1E2) or (ATP6V1H and ATP6V1D and ATP6V1A and ATP6V1B1 and ATP6V1F and ATP6V1E1 and ATP6V1C2 and ATP6V1G2) or (ATP6V1H and ATP6V1D and ATP6V1A and ATP6V1B1 and ATP6V1F and ATP6V1C2 and ATP6V1G2 and ATP6V1E2) or (ATP6V1H and ATP6V1D and ATP6V1A and ATP6V1B1 and ATP6V1F and ATP6V1E1 and ATP6V1C1 and ATP6V1G2) or (ATP6V1H and ATP6V1D and ATP6V1A and ATP6V1F and ATP6V1B2 and ATP6V1G3 and ATP6V1C1 and ATP6V1E2) or (ATP6V1H and ATP6V1D and ATP6V1A and ATP6V1F and ATP6V1E1 and ATP6V1B2 and ATP6V1G3 and ATP6V1C1) or (ATP6V1H and ATP6V1D and ATP6V1A and ATP6V1B1 and ATP6V1F and ATP6V1C1 and ATP6V1G2 and ATP6V1E2) or (ATP6V1H and ATP6V1D and ATP6V1A and ATP6V1B1 and ATP6V1F and ATP6V1G3 and ATP6V1C1 and ATP6V1E2) or (ATP6V1H and ATP6V1D and ATP6V1A and ATP6V1F and ATP6V1E1 and ATP6V1C2 and ATP6V1B2 and ATP6V1G3) or (ATP6V1H and ATP6V1D and ATP6V1A and ATP6V1F and ATP6V1E1 and ATP6V1C2 and ATP6V1B2 and ATP6V1G2) or (ATP6V1H and ATP6V1D and ATP6V1A and ATP6V1B1 and ATP6V1F and ATP6V1E1 and ATP6V1C2 and ATP6V1G3) or (ATP6V1H and ATP6V1D and ATP6V1A and ATP6V1B1 and ATP6V1F and ATP6V1C2 and ATP6V1G3 and ATP6V1E2) or (ATP6V1H and ATP6V1D and ATP6V1A and ATP6V1B1 and ATP6V1F and ATP6V1G1 and ATP6V1C2 and ATP6V1E2) or (ATP6V1H and ATP6V1D and ATP6V1A and ATP6V1B1 and ATP6V1F and ATP6V1E1 and ATP6V1G1 and ATP6V1C2) or (ATP6V1H and ATP6V1D and ATP6V1A and ATP6V1F and ATP6V1E1 and ATP6V1G1 and ATP6V1C2 and ATP6V1B2)). PMID 10224039, 12628346, 33065002.
- Beta-Tocopherol [extracellular] → Beta-Tocopherol [cytosol]. Beta-Tocopherol (Vit. E) Transport, no gene assigned.
- benzoate [extracellular] ⇌ benzoate [cytosol]. Benzoate Transport (Diffusion) (EC 3.5.1.6), no gene assigned.
- benzoate [cytosol] ⇌ benzoate [endoplasmic reticulum]. Benzene Transporter, Endoplasmic Reticulum, no gene assigned.
- benzoate [cytosol] ⇌ benzoate [mitochondria]. Intracellular Transport of Benzoate, no gene assigned.
- CDP-diacylglycerol-LD-PI pool [cytosol] ⇌ CDP-diacylglycerol-LD-PI pool [mitochondria]. Intracellular Transport (EC 1.1.1.197), no gene assigned.
- (7Z,10Z,13Z,16Z,19Z)-docosapentaenoyl-CoA [cytosol] ⇌ (7Z,10Z,13Z,16Z,19Z)-docosapentaenoyl-CoA [peroxisome]. Fatty Acid Intracellular Transport, no gene assigned.
- CO2 [nucleus] ⇌ CO2 [cytosol]. CO2 Nuclear Transport via Diffusion, no gene assigned.
- ceramide-1P pool [cytosol] ⇌ ceramide-1P pool [extracellular]. Crmp Hs Transport (EC 2.7.7.15), no gene assigned. PMID 15585321.
- 4,8-dimethylnonanoylcarnitine [peroxisome] ⇌ 4,8-dimethylnonanoylcarnitine [mitochondria]. Carnitine Transport Peroxisome to Mitochondria, no gene assigned. PMID 12814641, 15464416.
- 1,2-diacylglycerol-LD-TAG pool [endoplasmic reticulum] → 1,2-diacylglycerol-LD-TAG pool [cytosol]. Transport of Diacylglycerol, Endoplasmatic Reticulum (EC 3.5.4.4), no gene assigned.
- 1,2-diacylglycerol-LD-TAG pool [extracellular] ⇌ 1,2-diacylglycerol-LD-TAG pool [cytosol]. Diacylglycerol Transport (EC 2.7.1.107), no gene assigned.
- 1,2-diacylglycerol-LD-TAG pool [nucleus] ⇌ 1,2-diacylglycerol-LD-TAG pool [cytosol]. transport of 1,2-diacylglycerol-LD-TAG pool (cytosol to nucleus), no gene assigned. PMID 29937227, 32530796. Lipid with no transporter: the outer nuclear membrane is continuous with the ER and joins the inner nuclear membrane at the nuclear pores, so the lipid reaches the nuclear envelope and inner nuclear membrane by lateral diffusion in this continuous membrane (PMID:29937227, PMID:32530796).
- pentanoyl-CoA [cytosol] ⇌ pentanoyl-CoA [mitochondria]. transport of pentanoyl-CoA (cytosol to mitochondria), no gene assigned.
- heptanoyl-CoA [cytosol] ⇌ heptanoyl-CoA [mitochondria]. transport of heptanoyl-CoA (cytosol to mitochondria), no gene assigned.
- octanoyl-CoA [cytosol] ⇌ octanoyl-CoA [mitochondria]. transport of octanoyl-CoA (cytosol to mitochondria), no gene assigned.
- nonanoyl-CoA [cytosol] ⇌ nonanoyl-CoA [mitochondria]. transport of nonanoyl-CoA (cytosol to mitochondria), no gene assigned.
- decanoyl-CoA [cytosol] ⇌ decanoyl-CoA [mitochondria]. transport of decanoyl-CoA (cytosol to mitochondria), no gene assigned.
- undecanoyl-CoA [cytosol] ⇌ undecanoyl-CoA [mitochondria]. transport of undecanoyl-CoA (cytosol to mitochondria), no gene assigned.
- dihydrofolate [cytosol] ⇌ dihydrofolate [mitochondria]. Dihydrofolate Reversible Mitochondrial Transport (EC 2.8.2.2), no gene assigned. PMID 11375437.
- (3R)-phytanic acid [extracellular] ⇌ (3R)-phytanic acid [cytosol]. transport of (3R)-phytanic acid (cytosol to extracellular) (EC 1.14.99.1), no gene assigned.
- (3R)-phytanic acid [cytosol] → (3R)-phytanic acid [peroxisome]. transport of (3R)-phytanic acid (cytosol to peroxisome), no gene assigned.
- ATP [cytosol] + 2 H2O [cytosol] + (3R)-phytanoyl-CoA [cytosol] ⇌ ADP [cytosol] + CoA [cytosol] + 2 H+ [cytosol] + (3R)-phytanic acid [peroxisome] + Pi [cytosol]. ATP binding cassette subfamily D ((3R)-phytanoyl-CoA), encoded by ABCD3. PMID 24333844, 33500543.
- PI pool [cytosol] ⇌ PI pool [endoplasmic reticulum]. transport of PI pool (cytosol to endoplasmic reticulum), no gene assigned.
- ATP [cytosol] + bile-PC pool [cytosol] + H2O [cytosol] → ADP [cytosol] + bile-PC pool [extracellular] + H+ [cytosol] + Pi [cytosol]. transport of bile-PC pool (cytosol to extracellular), encoded by ABCB4. PMID 12663868, 16622704, 17404808.
- acyl-CoA pool [cytosol] → acyl-CoA pool [mitochondria]. transport of acyl-CoA pool (cytosol to mitochondria), no gene assigned. PMID 1550861.
- CL pool [cytosol] ⇌ CL pool [mitochondria]. transport of CL pool (cytosol to mitochondria), no gene assigned.
- CDP-diacylglycerol-LD-PI pool [lysosome] → CDP-diacylglycerol-LD-PI pool [endoplasmic reticulum]. transport of CDP-diacylglycerol-LD-PI pool (lysosome to endoplasmic reticulum), no gene assigned.
- CDP-ethanolamine [cytosol] ⇌ CDP-ethanolamine [Golgi apparatus]. transport of CDP-ethanolamine (cytosol to Golgi apparatus), no gene assigned.
- TAG-LD pool [cytosol] ⇌ TAG-LD pool [endoplasmic reticulum]. transport of TAG-LD pool (cytosol to endoplasmic reticulum), encoded by DAGLA or DAGLB. PMID 10856719.
- GO3P [peroxisome] → GO3P [cytosol]. transport of GO3P (cytosol to peroxisome), no gene assigned. PMID 11275267.
- CMP [cytosol] ⇌ CMP [Golgi apparatus]. transport of CMP (cytosol to Golgi apparatus), no gene assigned.
- ceramide pool [cytosol] ⇌ ceramide pool [endoplasmic reticulum]. transport of ceramide pool (cytosol to endoplasmic reticulum), encoded by CERT1 or VAPB or CSNK1G2 or PPM1L or PRKD1. PMID 10856719.
- ceramide pool [cytosol] → ceramide pool [Golgi apparatus]. transport of ceramide pool (cytosol to Golgi apparatus), encoded by CERT1.
- CoA [cytosol] ⇌ CoA [Golgi apparatus]. transport of CoA (cytosol to Golgi apparatus), no gene assigned.
- glucosylceramide pool [cytosol] → glucosylceramide pool [endoplasmic reticulum]. transport of glucosylceramide pool (cytosol to endoplasmic reticulum), encoded by CERT1. PMID 10856719.
- glucosylceramide pool [cytosol] ⇌ glucosylceramide pool [lysosome]. transport of glucosylceramide pool (cytosol to lysosome), no gene assigned.
- glucosylceramide pool [cytosol] ⇌ glucosylceramide pool [extracellular]. transport of glucosylceramide pool (cytosol to extracellular), encoded by GLTP.
- ATP [Golgi apparatus] + glucosylceramide pool [extracellular] + H2O [Golgi apparatus] → ADP [Golgi apparatus] + glucosylceramide pool [Golgi apparatus] + H+ [Golgi apparatus] + Pi [Golgi apparatus]. Endocytosis of Glucosylceramide, no gene assigned.
- glucosylceramide pool [cytosol] ⇌ glucosylceramide pool [Golgi apparatus]. transport of glucosylceramide pool (cytosol to Golgi apparatus), encoded by CERT1.
- glucosylceramide pool [Golgi apparatus] → glucosylceramide pool [extracellular]. Vesicle Transport of Glucosylceramide from Golgi to Extracellular, no gene assigned.
- ATP [lysosome] + glucosylceramide pool [extracellular] + H2O [lysosome] → ADP [lysosome] + glucosylceramide pool [lysosome] + H+ [lysosome] + Pi [lysosome]. Endocytosis of Glucosylceramide, no gene assigned.
- SM pool [cytosol] ⇌ SM pool [endoplasmic reticulum]. transport of SM pool (cytosol to endoplasmic reticulum), no gene assigned.
- sphingosine-1-phosphate [cytosol] ⇌ sphingosine-1-phosphate [extracellular]. transport of sphingosine-1-phosphate (cytosol to extracellular), no gene assigned.
- D-galactosyl-N-acylsphingosine [cytosol] ⇌ D-galactosyl-N-acylsphingosine [lysosome]. transport of D-galactosyl-N-acylsphingosine (cytosol to lysosome), no gene assigned.
- SM pool [cytosol] ⇌ SM pool [lysosome]. transport of SM pool (cytosol to lysosome), no gene assigned.
- SM pool [lysosome] → SM pool [endoplasmic reticulum]. transport of SM pool (lysosome to endoplasmic reticulum), no gene assigned.
- sphingosine [cytosol] ⇌ sphingosine [lysosome]. transport of sphingosine (cytosol to lysosome), no gene assigned.
- globotriaosylceramide [cytosol] ⇌ globotriaosylceramide [lysosome]. transport of globotriaosylceramide (cytosol to lysosome), no gene assigned.
- GM1 [cytosol] ⇌ GM1 [lysosome]. transport of GM1 (cytosol to lysosome), no gene assigned.
- psychosine [cytosol] ⇌ psychosine [lysosome]. transport of psychosine (cytosol to lysosome), no gene assigned.
- PAPS [cytosol] ⇌ PAPS [lysosome]. transport of PAPS (cytosol to lysosome), no gene assigned.
- 5(S)-HPETE [cytosol] ⇌ 5(S)-HPETE [mitochondria]. transport of 5(S)-HPETE (cytosol to mitochondria), no gene assigned.
- 5(S)-HETE [cytosol] → 5(S)-HETE [endoplasmic reticulum]. transport of 5(S)-HETE (cytosol to endoplasmic reticulum), no gene assigned.
- GSH [cytosol] ⇌ GSH [endoplasmic reticulum]. transport of GSH (cytosol to endoplasmic reticulum), no gene assigned.
- farnesyl-PP [peroxisome] ⇌ farnesyl-PP [cytosol]. Lipid, Flip-Flop Intracellular Transport (EC 6.3.2.17), no gene assigned. PMID 12840657.
- farnesyl-PP [cytosol] ⇌ farnesyl-PP [endoplasmic reticulum]. Transport of Farnesyl Diphosphate into the Endoplasmic Reticulum, no gene assigned. required for cholesterol synthesis in E.R.
- farnesyl-PP [peroxisome] ⇌ farnesyl-PP [endoplasmic reticulum]. Lipid, Flip-Flop Intracellular Transport (EC 6.3.2.17), no gene assigned. PMID 12121718, 12840657, 14713247.
- Ley Glycolipid [extracellular] ⇌ Ley Glycolipid [cytosol]. Blood Group Intracellular Transport, no gene assigned.
- Ley Glycolipid [Golgi apparatus] ⇌ Ley Glycolipid [cytosol]. Blood Group Intracellular Transport, no gene assigned.
- acetyl-CoA [cytosol] ⇌ acetyl-CoA [nucleus]. transport of acetyl-CoA (cytosol to nucleus), no gene assigned.
- H+ [cytosol] ⇌ H+ [nucleus]. transport of H+ (cytosol to nucleus), no gene assigned.
- 20-COOH-LTB4 [cytosol] ⇌ 20-COOH-LTB4 [peroxisome]. transport of 20-COOH-LTB4 (cytosol to peroxisome), no gene assigned.
- 5-oxo-6-trans-LTB4 [cytosol] ⇌ 5-oxo-6-trans-LTB4 [endoplasmic reticulum]. transport of 5-oxo-6-trans-LTB4 (cytosol to endoplasmic reticulum), no gene assigned.
- 5-oxo-6-trans-LTB4 [cytosol] ⇌ 5-oxo-6-trans-LTB4 [peroxisome]. transport of 5-oxo-6-trans-LTB4 (cytosol to peroxisome), no gene assigned.
- 5-oxo-6-trans-LTB4 [cytosol] ⇌ 5-oxo-6-trans-LTB4 [mitochondria]. transport of 5-oxo-6-trans-LTB4 (cytosol to mitochondria), no gene assigned.
- 3-oxo-10(R)-hydroxy-octadeca-(6E,8E,12Z)-trienoate [cytosol] ⇌ 3-oxo-10(R)-hydroxy-octadeca-(6E,8E,12Z)-trienoate [peroxisome]. transport of 3-oxo-10(R)-hydroxy-octadeca... (cytosol to peroxisome), no gene assigned.
- 3-oxo-10(R)-hydroxy-octadeca-(6E,8E,12Z)-trienoate [cytosol] ⇌ 3-oxo-10(R)-hydroxy-octadeca-(6E,8E,12Z)-trienoate [mitochondria]. transport of 3-oxo-10(R)-hydroxy-octadeca... (cytosol to mitochondria), no gene assigned.
- 5-oxo-(6E)-12-epi-LTB4 [cytosol] ⇌ 5-oxo-(6E)-12-epi-LTB4 [mitochondria]. transport of 5-oxo-(6E)-12-epi-LTB4 (cytosol to mitochondria), no gene assigned.
- 5-oxo-(6E)-12-epi-LTB4 [cytosol] ⇌ 5-oxo-(6E)-12-epi-LTB4 [peroxisome]. transport of 5-oxo-(6E)-12-epi-LTB4 (cytosol to peroxisome), no gene assigned.
- 5-oxo-(6E)-12-epi-LTB4 [cytosol] ⇌ 5-oxo-(6E)-12-epi-LTB4 [endoplasmic reticulum]. transport of 5-oxo-(6E)-12-epi-LTB4 (cytosol to endoplasmic reticulum), no gene assigned.
- 3-oxo-10(S)-hydroxy-octadeca-(6E,8E,12Z)-trienoate [cytosol] ⇌ 3-oxo-10(S)-hydroxy-octadeca-(6E,8E,12Z)-trienoate [peroxisome]. transport of 3-oxo-10(S)-hydroxy-octadeca... (cytosol to peroxisome), no gene assigned.
- 3-oxo-10(S)-hydroxy-octadeca-(6E,8E,12Z)-trienoate [cytosol] ⇌ 3-oxo-10(S)-hydroxy-octadeca-(6E,8E,12Z)-trienoate [mitochondria]. transport of 3-oxo-10(S)-hydroxy-octadeca... (cytosol to mitochondria), no gene assigned.
- 10,11-dihydro-20-trihydroxy-LTB4 [endoplasmic reticulum] → 10,11-dihydro-20-trihydroxy-LTB4 [cytosol]. transport of 10,11-dihydro-20-trihydroxy-LTB4 (cytosol to endoplasmic reticulum), no gene assigned.
- 20-COOH-10,11-dihydro-LTB4 [cytosol] ⇌ 20-COOH-10,11-dihydro-LTB4 [peroxisome]. transport of 20-COOH-10,11-dihydro-LTB4 (cytosol to peroxisome), no gene assigned.
- 20-COOH-10,11-dihydro-LTB4 [cytosol] ⇌ 20-COOH-10,11-dihydro-LTB4 [mitochondria]. transport of 20-COOH-10,11-dihydro-LTB4 (cytosol to mitochondria), no gene assigned.